# Phosphatidylcholine Biosynthesis PC(22:1(13Z)/18:1(11Z)) (SMP0131174, PW132842)

Organism: Mus musculus
Category: Metabolite Pathway / Metabolic
Propagated by homology from PW015701

## Summary
Phosphatidylcholines (PC) are a class of phospholipids that incorporate a phosphocholine headgroup into a diacylglycerol backbone. They are the most abundant phospholipid in eukaryotic cell membranes and has both structural and signalling roles. In eukaryotes, there exist two phosphatidylcholine biosynthesis pathways: the Kennedy pathway and the methylation pathway. The Kennedy pathway begins with the direct phosphorylation of free choline into phosphocholine followed by conversion into CDP-choline and subsequently phosphatidylcholine. It is the major synthesis route in animals. The methylation pathway involves the 3 successive methylations of phosphatidylethanolamine to form phosphatidylcholine. The first reaction of the Kennedy pathway involves the cytosol-localized enzyme choline/ethanolamine kinase catalyzing the conversion of choline into phosphocholine. Second, choline-phosphate cytidylyltransferase, localized to the endoplasmic reticulum membrane, catalyzes the conversion of phosphocholine to CDP-choline. Last, choline/ethanolaminephosphotransferase catalyzes phosphatidylcholine biosynthesis from CDP-choline. It requires either magnesium or manganese ions as cofactors. A parallel Kennedy pathway forms phosphatidylethanolamine from ethanolamine - the only difference being a different enzyme, ethanolamine-phosphate cytidylyltransferase, catalyzing the second step. Phosphatidylethanolamine is also synthesized from phosphatidylserine in the mitochondrial membrane by phosphatidylserine decarboxylase. Phosphatidylethanolamine funnels into the methylation pathway in which phosphatidylethanolamine N-methyltransferase (PEMT) then catalyzes three sequential N-methylation steps to convert phosphatidylethanolamine to phosphatidylcholine. PEMT uses S-adenosyl-L-methionine as a methyl donor.

## Reactions among these elements
1. Ethanolamine + Adenosine triphosphate => O-Phosphoethanolamine + Adenosine diphosphate + Hydrogen Ion; catalysed by Choline/ethanolamine kinase (Chka)
2. Cytidine triphosphate + O-Phosphoethanolamine => Pyrophosphate + CDP-ethanolamine; catalysed by Ethanolamine-phosphate cytidylyltransferase (Pcyt2)
3. CDP-ethanolamine + DG(22:1(13Z)/18:1(11Z)/0:0) => Cytidine monophosphate + PE(22:1(13Z)/18:1(11Z)); catalysed by Choline/ethanolaminephosphotransferase
4. S-Adenosylmethionine + PE(22:1(13Z)/18:1(11Z)) => S-Adenosylhomocysteine + PE-NMe(22:1(13Z)/18:1(11Z)); catalysed by Phosphatidylethanolamine N-methyltransferase
5. PE-NMe(22:1(13Z)/18:1(11Z)) + S-Adenosylmethionine => PE-NMe2(22:1(13Z)/18:1(11Z)) + S-Adenosylhomocysteine; catalysed by Phosphatidylethanolamine N-methyltransferase
6. S-Adenosylmethionine + PE-NMe2(22:1(13Z)/18:1(11Z)) => S-Adenosylhomocysteine + PC(22:1(13Z)/18:1(11Z)); catalysed by Phosphatidylethanolamine N-methyltransferase
7. Choline + Adenosine triphosphate => Phosphorylcholine + Adenosine diphosphate; catalysed by Choline/ethanolamine kinase (Chka)
8. Phosphorylcholine + Cytidine triphosphate + Hydrogen Ion => CDP-Choline + Pyrophosphate; catalysed by Choline-phosphate cytidylyltransferase (Pcyt1a)
9. CDP-Choline + DG(22:1(13Z)/18:1(11Z)/0:0) => Cytidine monophosphate + Hydrogen Ion + PC(22:1(13Z)/18:1(11Z)); catalysed by Choline/ethanolaminephosphotransferase
10. PS(22:1(13Z)/18:1(11Z)) => PE(22:1(13Z)/18:1(11Z)) + Carbon dioxide; catalysed by Phosphatidylserine decarboxylase

## Proteins
Ethanolamine-phosphate cytidylyltransferase (Pcyt2, Q922E4); Phosphatidylethanolamine N-methyltransferase (Pemt, Q61907); Phosphatidylethanolamine N-methyltransferase (Pemt, Q8R0I1); Choline-phosphate cytidylyltransferase; Choline/ethanolamine kinase; Choline/EthanolaminePhosphoTransferase

## Genes in the diagram
Chka, Cept1

## Metabolites
Adenosine diphosphate; Adenosine triphosphate; Carbon dioxide; CDP-Choline; CDP-ethanolamine; Choline; Cytidine monophosphate; Cytidine triphosphate; DG(22:1(13Z)/18:1(11Z)/0:0); Ethanolamine; Hydrogen Ion; O-Phosphoethanolamine; PC(22:1(13Z)/18:1(11Z)); PE(22:1(13Z)/18:1(11Z)); PE-NMe(22:1(13Z)/18:1(11Z)); PE-NMe2(22:1(13Z)/18:1(11Z)); Phosphorylcholine; PS(22:1(13Z)/18:1(11Z)); Pyrophosphate; S-Adenosylhomocysteine; S-Adenosylmethionine

## References
PMID 8307580, PMID 7918629, PMID 9148929, PMID 15489334, PMID 21183079, PMID 9714798, PMID 10706593, PMID 19468303